EMBL GEMs Desulfovibrio legallii KHC7: Methionine Metabolism
Organism: Desulfovibrio legallii KHC7
14 reactions and 8 genes.
The model file names no subsystems; reactions are grouped by the subsystem or pathway that their identifiers have in BiGG, VMH, KEGG or MetaCyc, so a group may be only a fragment of its pathway.

1. Cystathionine b-lyase, EC 4.4.1.8
   L-Cystathionine + H2O → L-Homocysteine + Ammonium + Pyruvate  (cytosol)
   Genes: WP_092155037.1

2. Adenosylhomocysteinase, EC 3.3.1.1
   S-Adenosyl-L-homocysteine + H2O ⇌ Adenosine + L-Homocysteine  (cytosol)
   Genes: WP_092153193.1

3. Methionine synthase, EC 2.1.1.13
   5-Methyltetrahydrofolate + L-Homocysteine → H+ + L-Methionine + 5,6,7,8-Tetrahydrofolate  (cytosol)
   Genes: WP_092153804.1 or WP_092155229.1

4. Methionine adenosyltransferase, EC 2.5.1.6
   ATP + H2O + L-Methionine → S-Adenosyl-L-methionine + Phosphate + Diphosphate  (cytosol)
   Genes: WP_092154491.1

5. Cytosine 5 methyltransferase, EC 2.1.1.37
   S-Adenosyl-L-methionine + Cytosine ⇌ S-Adenosyl-L-homocysteine + H+ + 5-Methylcytosine  (cytosol)

6. Methionine oxidation (spontaneous)
   Hydrogen peroxide + L-Methionine → H2O + L-Methionine Sulfoxide  (cytosol)
   Genes: none (spontaneous)

7. L-methionine-S-oxide reductase, EC 1.8.4.14
   L-Methionine Sulfoxide + Reduced thioredoxin → H2O + L-Methionine + Oxidized thioredoxin  (cytosol)
   Genes: WP_092154581.1

8. Methionine oxidation 2 (spontaneous)
   Hydrogen peroxide + L-Methionine → H2O + L-methionine-R-sulfoxide  (cytosol)
   Genes: none (spontaneous)

9. L-methionine-R-sulfoxide reductase, EC 1.8.4.14
   L-methionine-R-sulfoxide + Reduced thioredoxin → H2O + L-Methionine + Oxidized thioredoxin  (cytosol)
   Genes: WP_092154581.1

10. METS, EC 2.1.1.13
   5-Methyltetrahydrofolate + L-Homocysteine → L-Methionine + 5,6,7,8-Tetrahydrofolate  (cytosol)
   Genes: WP_092155229.1

11. Homoserine O trans acetylase, EC 2.3.1.31
   Acetyl-CoA + L-Homoserine ⇌ CoA + O Acetyl L homoserine  (cytosol)
   Genes: WP_092153074.1 or WP_092155037.1

12. O acetylhomoserine  thiol  lyase, EC 2.5.1.49
   Hydrogen sulfide + O Acetyl L homoserine → Acetate + H+ + L-Homocysteine  (cytosol)
   Genes: WP_092152654.1 or WP_092155037.1

13. Homoserine O-succinyltransferase, EC 2.3.1.46
   L-Homoserine + Succinyl-CoA → CoA + O-Succinyl-L-homoserine  (cytosol)
   Genes: WP_092153074.1

14. O-succinylhomoserine lyase (H2S), EC 2.5.1.48
   Hydrogen sulfide + O-Succinyl-L-homoserine → H+ + L-Homocysteine + Succinate  (cytosol)
   Genes: WP_092155037.1